# Cardiolipin Biosynthesis CL(i-13:0/i-17:0/i-12:0/i-20:0) (SMP0058628, PW059553)

Organism: Homo sapiens
Category: Disease

## Summary
Cardiolipin (CL) is an important component of the inner mitochondrial membrane where it constitutes about 20% of the total lipid composition. It is essential for the optimal function of numerous enzymes that are involved in mitochondrial energy metabolism. (Wikipedia) Cardiolipin biosynthesis occurs mainly in the mitochondria, but there also exists an alternative synthesis route for CDP-diacylglycerol that takes place in the endoplasmic reticulum. This second route may supplement this pathway. All membrane-localized enzymes are coloured dark green in the image. First, dihydroxyacetone phosphate (or glycerone phosphate) from glycolysis is used by the cytosolic enzyme glycerol-3-phosphate dehydrogenase [NAD(+)] to synthesize sn-glycerol 3-phosphate. Second, the mitochondrial outer membrane enzyme glycerol-3-phosphate acyltransferase esterifies an acyl-group to the sn-1 position of sn-glycerol 3-phosphate to form 1-acyl-sn-glycerol 3-phosphate (lysophosphatidic acid or LPA). Third, the enzyme 1-acyl-sn-glycerol-3-phosphate acyltransferase converts LPA into phosphatidic acid (PA or 1,2-diacyl-sn-glycerol 3-phosphate) by esterifying an acyl-group to the sn-2 position of the glycerol backbone. PA is then transferred to the inner mitochondrial membrane to continue cardiolipin synthesis. Fourth, magnesium-dependent phosphatidate cytidylyltransferase catalyzes the conversion of PA into CDP-diacylglycerol. Fifth, CDP-diacylglycerol--glycerol-3-phosphate 3-phosphatidyltransferase synthesizes phosphatidylglycerophosphate (PGP). Sixth, phosphatidylglycerophosphatase and protein-tyrosine phosphatase dephosphorylates PGP to form phosphatidylglycerol (PG). Last, cardiolipin synthase catalyzes the synthesis of cardiolipin by transferring a phosphatidyl group from a second CDP-diacylglycerol to PG. It requires a divalent metal cation cofactor. Newly synthesized cardiolipins undergo remodeling, a process carried out by the enzyme tafazzin. A mutated tafazzin gene disrupts this post-synthetic remodeling and causes Barth syndrome (BTHS), an X-linked human disease (PMID: 16973164). BTHS patients seem to lack acyl specificity and consequently, many potential cardiolipin species can exist (PMID: 16226238).

## Proteins
Phosphatidate cytidylyltransferase 2 (CDS2, O95674); Cardiolipin synthase (CRLS1, Q9UJA2); CDP-diacylglycerol--glycerol-3-phosphate 3-phosphatidyltransferase, mitochondrial (PGS1, Q32NB8); Glycerol-3-phosphate acyltransferase 1, mitochondrial (GPAM, Q9HCL2); Glycerol-3-phosphate dehydrogenase [NAD(+)], cytoplasmic (GPD1, P21695); Phosphatidylglycerophosphatase and protein-tyrosine phosphatase 1 (PTPMT1, Q8WUK0); 1-acyl-sn-glycerol-3-phosphate acyltransferase epsilon (AGPAT5, Q9NUQ2)

## Metabolites
CDP-DG(i-12:0/i-20:0); CDP-DG(i-13:0/i-17:0); CL(i-13:0/i-17:0/i-12:0/i-20:0); Coenzyme A; Cytidine monophosphate; Cytidine triphosphate; Dihydroxyacetone phosphate; Glycerol 3-phosphate; Hydrogen Ion; Isoheptadecanoyl-CoA; Isotridecanoyl-CoA; LPA(i-13:0/0:0); NAD; NADH; PA(i-13:0/i-17:0); PG(i-13:0/i-17:0); PGP(i-13:0/i-17:0); Phosphate; Pyrophosphate; Water

## Reactions and transport
1. NADH + Dihydroxyacetone phosphate + Hydrogen Ion => NAD + Glycerol 3-phosphate; enzyme: Glycerol-3-phosphate dehydrogenase [NAD(+)], cytoplasmic (GPD1)
2. Isotridecanoyl-CoA + Glycerol 3-phosphate => Coenzyme A + LPA(i-13:0/0:0); enzyme: Glycerol-3-phosphate acyltransferase 1, mitochondrial (GPAM)
3. LPA(i-13:0/0:0) + Isoheptadecanoyl-CoA => Coenzyme A + PA(i-13:0/i-17:0); enzyme: 1-acyl-sn-glycerol-3-phosphate acyltransferase epsilon (AGPAT5)
4. Cytidine triphosphate + PA(i-13:0/i-17:0) => CDP-DG(i-13:0/i-17:0) + Pyrophosphate; enzyme: Phosphatidate cytidylyltransferase 2 (CDS2); EC 2.7.7.41
5. CDP-DG(i-13:0/i-17:0) + Glycerol 3-phosphate => Cytidine monophosphate + PGP(i-13:0/i-17:0); enzyme: CDP-diacylglycerol--glycerol-3-phosphate 3-phosphatidyltransferase, mitochondrial (PGS1); EC 2.7.8.5
6. Water + PGP(i-13:0/i-17:0) => PG(i-13:0/i-17:0) + Phosphate; enzyme: Phosphatidylglycerophosphatase and protein-tyrosine phosphatase 1 (PTPMT1)
7. PG(i-13:0/i-17:0) + CDP-DG(i-12:0/i-20:0) => Cytidine monophosphate + CL(i-13:0/i-17:0/i-12:0/i-20:0); enzyme: Cardiolipin synthase (CRLS1)

## Linked pathways
Glycolysis via Dihydroxyacetone phosphate

## References
PMID 16678169, PMID 21173190, PMID 22409430, PMID 18238778, PMID 16460752, PMID 24549054, PMID 7772607, PMID 14702039, PMID 17974005